Citrate cycle (TCA cycle) in Bacteroidales bacterium UBA2716
Subsystem of 1950450.0 (lanl/friendlyNets), a genome-scale metabolic model of Bacteroidales bacterium UBA2716. It holds 8 reactions and 9 genes.
The model file names no subsystems; reactions are grouped by the subsystem or pathway that their identifiers have in BiGG, VMH, KEGG or MetaCyc, so a group may be only a fragment of its pathway.

- L-Malate + NAD <=> NADH + Oxaloacetate + H+ in the cytosol. (S)-malate:NAD+ oxidoreductase (EC 1.1.1.299, 1.1.1.37), encoded by MDA3822586.1.
- H2O + Acetyl-CoA + Oxaloacetate => CoA + H+ + Citrate in the cytosol. acetyl-CoA:oxaloacetate C-acetyltransferase (thioester-hydrolysing) (EC 2.3.3.1, 2.3.3.16, 2.3.3.3), encoded by MDA3821017.1 or MDA3821109.1.
- Citrate <=> H2O + cis-Aconitate in the cytosol. citrate hydro-lyase (cis-aconitate-forming) (EC 4.2.1.3, 4.2.1.4), encoded by MDA3821240.1 or MDA3823252.1.
- Isocitrate <=> cis-Aconitate + H2O in the cytosol. isocitrate hydro-lyase (cis-aconitate-forming) (EC 4.2.1.3), encoded by MDA3821240.1 or MDA3823252.1.
- ATP + CoA + Succinate => Succinyl-CoA + ADP + Phosphate in the cytosol. Succinate:CoA ligase (ADP-forming) (EC 6.2.1.5), encoded by MDA3823080.1.
- CoA + 2-Oxoglutarate + 2 Oxidizedferredoxin => CO2 + H+ + Succinyl-CoA + 2 Reducedferredoxin in the cytosol. 2-oxoglutarate:ferredoxin oxidoreductase (decarboxylating) (EC 1.2.7.3), encoded by MDA3823816.1 or MDA3823816.1 or MDA3823817.1.
- 3-Carboxy-1-hydroxypropyl-ThPP + Lipoamide <=> S-Succinyldihydrolipoamide + TPP in the cytosol. 3-Carboxy-1-hydroxypropyl-ThPP:lipoamde (EC 1.2.4.2), encoded by MDA3821465.1.
- 2-Oxoglutarate + TPP + H+ => CO2 + 3-Carboxy-1-hydroxypropyl-ThPP in the cytosol. 2-Oxoglutarate:Thiamin diphosphate 2-oxidoreductase(decarboxylating (EC 1.2.4.2), encoded by MDA3821465.1.